Carbon fixation in photosynthetic organisms in Parabacteroides sp. ASF519
Subsystem of Parabacteroides_sp__ASF519_SEED_model (gregmedlock/bagm), a genome-scale metabolic model of Parabacteroides sp. ASF519. It holds 3 reactions and 4 genes.
The model file names no subsystems; reactions are grouped by the subsystem or pathway that their identifiers have in BiGG, VMH, KEGG or MetaCyc, so a group may be only a fragment of its pathway.

reaction | equation | compartment | EC | gene rule | PMID
rxn01334_c0: Sedoheptulose 1,7-bisphosphate D-glyceraldehyde-3-phosphate-lyase | Sedoheptulose 1,7-bisphosphate <=> Glycerone-phosphate + D-Erythrose4-phosphate | cytosol_0 | 4.1.2.-, 4.1.2.13 | fig|1235803.3.peg.3629 or fig|1235803.3.peg.311 | -
rxn00785_c0: D Fructose 6 phosphate D glyceraldehyde 3 phosphate glycolaldehyde transferase | D-fructose-6-phosphate + Glyceraldehyde3-phosphate <=> D-Xylulose5-phosphate + D-Erythrose4-phosphate | cytosol_0 | 2.2.1.1 | fig|1235803.3.peg.4100 | -
rxn01345_c0: Sedoheptulose 1,7-bisphosphate 1-phosphohydrolase | H2O + Sedoheptulose 1,7-bisphosphate => Phosphate + Sedoheptulose7-phosphate | cytosol_0 | 3.1.3.11, 3.1.3.37 | fig|1235803.3.peg.4618 | -

Genes: fig|1235803.3.peg.3629, fig|1235803.3.peg.311, fig|1235803.3.peg.4618, fig|1235803.3.peg.4100